palmitoleate biosynthesis I (from (5Z)-dodec-5-enoate) in Phycisphaera mikurensis
Subsystem of Phycisphaera-mikurensis (paromita98/RECONSTRUCTION-OF-GENOME-SCALE-METABOLIC-MODEL), a genome-scale metabolic model of Phycisphaera mikurensis. It holds 63 reactions and 6 genes.

reaction | equation | compartment | EC | gene rule | PMID
Dodecanoyl-[acyl-carrier protein]:malonyl-CoA C-acyltransferase(decarboxylating, oxoacyl- and enoyl-reducing) | H+ + NADH + (2E)-Dodecenoyl-[acp] => NAD + Dodecanoyl-ACP | cytosol | 1.3.1.9 | NC_017080_1_2467609_2466803 | -
dodecanoyl-[acyl-carrier-protein]:malonyl-[acyl-carrier-protein] C-acyltransferase (decarboxylating) | H+ + Dodecanoyl-ACP + Malonyl-acyl-carrierprotein- => CO2 + 3-oxotetradecanoyl-acp + ACP | cytosol | 2.3.1.179, 2.3.1.41 | NC_017080_1_2032234_2031251 or NC_017080_1_2698857_2697613 or NC_017080_1_347468_346191 | -
(3R)-3-Hydroxytetradecanoyl-[acyl-carrier-protein]:NADP+ oxidoreductase | NADP + HMA <=> H+ + NADPH + 3-oxotetradecanoyl-acp | cytosol | 1.1.1.100 | NC_017080_1_2700291_2699545 | -
Dodecanoyl-[acyl-carrier-protein] hydrolase | H2O + Dodecanoyl-ACP => H+ + ACP + ddca | cytosol | 3.1.2.21 | NC_017081_1_39922_42234 | -
(3R)-3-Hydroxybutanoyl-[acyl-carrier-protein] hydro-lyase | (R)-3-Hydroxybutanoyl-[acyl-carrier protein] => H2O + But-2-enoyl-[acyl-carrier protein] | cytosol | 4.2.1.59, 4.2.1.58, 4.2.1.60, 4.2.1.61 | - | -
Butyryl-[acyl-carrier protein]:malonyl-CoA C-acyltransferase(decarboxylating, oxoacyl- and enoyl-reducing) | H+ + NADH + But-2-enoyl-[acyl-carrier protein] => NAD + Butyryl-ACP | cytosol | 1.3.1.9 | NC_017080_1_2467609_2466803 | -
butyryl-[acyl-carrier protein]:malonyl-[acyl-carrier-protein] C-acyltransferase (decarboxylating) | H+ + Butyryl-ACP + Malonyl-acyl-carrierprotein- => CO2 + 3-Oxohexanoyl-[acp] + ACP | cytosol | 2.3.1.179, 2.3.1.41 | NC_017080_1_2032234_2031251 or NC_017080_1_2698857_2697613 or NC_017080_1_347468_346191 | -
(3R)-3-Hydroxyhexanoyl-[acyl-carrier-protein]:NADP+ oxidoreductase | NADP + D-3-Hydroxyhexanoyl-[acp] <=> H+ + NADPH + 3-Oxohexanoyl-[acp] | cytosol | 1.1.1.100 | NC_017080_1_2700291_2699545 | -
3-hydroxyacyl-[acyl-carrier-protein] dehydratase (n-C4:0) | (R)-3-Hydroxyacyl-[acyl-carrier protein] <=> H2O + But-2-enoyl-[acyl-carrier protein] | cytosol | 4.2.1.59, 4.2.1.58, 4.2.1.60, 4.2.1.61 | - | -
(3R)-3-Hydroxybutanoyl-[acyl-carrier-protein] hydro-lyase | D-3-Hydroxyhexanoyl-[acp] <=> H2O + (2E)-Hexenoyl-[acp] | cytosol | 2.3.1.86 | - | -
Hexanoyl-[acyl-carrier protein]:malonyl-CoA C-acyltransferase(decarboxylating, oxoacyl- and enoyl-reducing) | H+ + NADH + (2E)-Hexenoyl-[acp] => NAD + Hexanoyl-ACP | cytosol | 1.3.1.9 | NC_017080_1_2467609_2466803 | -
hexanoyl-[acyl-carrier protein]:malonyl-[acyl-carrier-protein] C-acyltransferase (decarboxylating) | H+ + Hexanoyl-ACP + Malonyl-acyl-carrierprotein- => CO2 + 3-oxooctanoyl-acp + ACP | cytosol | 2.3.1.179, 2.3.1.41 | NC_017080_1_2032234_2031251 or NC_017080_1_2698857_2697613 or NC_017080_1_347468_346191 | -
(3R)-3-Hydroxyoctanoyl-[acyl-carrier-protein]:NADP+ oxidoreductase | NADP + (R)-3-Hydroxyoctanoyl-[acyl-carrier protein] <=> H+ + NADPH + 3-oxooctanoyl-acp | cytosol | 1.1.1.100 | NC_017080_1_2700291_2699545 | -
(3R)-3-Hydroxypalmitoyl-[acyl-carrier-protein] hydro-lyase | R-3-hydroxypalmitoyl-acyl-carrierprotein- <=> H2O + (2E)-Hexadecenoyl-[acp] | cytosol | 2.3.1.86 | - | -
Hexadecanoyl-[acyl-carrier protein]:malonyl-CoA C-acyltransferase(decarboxylating, oxoacyl- and enoyl-reducing) | H+ + NADH + (2E)-Hexadecenoyl-[acp] => NAD + hexadecanoyl-acp | cytosol | 1.3.1.9 | NC_017080_1_2467609_2466803 | -
trans hexadecenoyl-[acp] reductase | H+ + NADH + (2E)-Hexadecenoyl-[acp] => NAD + Palmitoyl-ACP | cytosol | 1.3.1.9 | NC_017080_1_2467609_2466803 | -
3-oxoacyl-[acyl-carrier-protein] synthase (n-C18:0) | H+ + Malonyl-acyl-carrierprotein- + Palmitoyl-ACP => CO2 + ACP + 3-Oxooctadecanoyl-[acyl-carrier protein] | cytosol | 2.3.1.179, 2.3.1.41 | NC_017080_1_2698857_2697613 or NC_017080_1_347468_346191 | -
3-oxoacyl-[acyl-carrier-protein] reductase (n-C18:0) | H+ + NADPH + 3-Oxooctadecanoyl-[acyl-carrier protein] <=> NADP + R-3-Hydroxyoctadecanoyl-acyl-carrierprotein- | cytosol | 1.1.1.100 | NC_017080_1_2700291_2699545 | -
3-hydroxyacyl-[acyl-carrier-protein] dehydratase (n-C18:0) | R-3-Hydroxyoctadecanoyl-acyl-carrierprotein- => H2O + trans-octadec-2-enoyl-[acyl-carrier protein] | cytosol | 4.2.1.59, 4.2.1.58, 4.2.1.60, 4.2.1.61 | - | -
(3R)-3-Hydroxybutanoyl-[acyl-carrier-protein] hydro-lyase | (R)-3-Hydroxyoctanoyl-[acyl-carrier protein] => H2O + (2E)-Octenoyl-[acp] | cytosol | 2.3.1.86 | - | -
Octanoyl-[acyl-carrier protein]:malonyl-CoA C-acyltransferase(decarboxylating, oxoacyl- and enoyl-reducing) | H+ + NADH + (2E)-Octenoyl-[acp] => NAD + Octanoyl-ACP | cytosol | 1.3.1.9 | NC_017080_1_2467609_2466803 | -
Octanoyl-[acyl-carrier protein]:malonyl-[acyl-carrier-protein] C-acyltransferase (decarboxylating) | H+ + Octanoyl-ACP + Malonyl-acyl-carrierprotein- => CO2 + 3-oxodecanoyl-acp + ACP | cytosol | 2.3.1.179, 2.3.1.41 | NC_017080_1_2032234_2031251 or NC_017080_1_2698857_2697613 or NC_017080_1_347468_346191 | -
(3R)-3-Hydroxydecanoyl-[acyl-carrier-protein]:NADP+ oxidoreductase | H+ + NADPH + 3-oxodecanoyl-acp => NADP + (R)-3-Hydroxydecanoyl-[acyl-carrier protein] | cytosol | 1.1.1.100 | NC_017080_1_2700291_2699545 | -
(3R)-3-Hydroxybutanoyl-[acyl-carrier-protein] hydro-lyase | (R)-3-Hydroxydecanoyl-[acyl-carrier protein] <=> H2O + (2E)-Decenoyl-[acp] | cytosol | 2.3.1.86 | - | -
Decanoyl-[acyl-carrier protein]:malonyl-CoA C-acyltransferase(decarboxylating, oxoacyl- and enoyl-reducing) | H+ + NADH + (2E)-Decenoyl-[acp] => NAD + Decanoyl-ACP | cytosol | 1.3.1.9 | NC_017080_1_2467609_2466803 | -
Decanoyl-[acyl-carrier protein]:malonyl-[acyl-carrier-protein] C-acyltransferase (decarboxylating) | H+ + Decanoyl-ACP + Malonyl-acyl-carrierprotein- => CO2 + 3-oxododecanoyl-acp + ACP | cytosol | 2.3.1.179, 2.3.1.41 | NC_017080_1_2032234_2031251 or NC_017080_1_2698857_2697613 or NC_017080_1_347468_346191 | -
(3R)-3-Hydroxydodecanoyl-[acyl-carrier-protein]:NADP+ oxidoreductase | NADP + D-3-Hydroxydodecanoyl-[acp] <=> H+ + NADPH + 3-oxododecanoyl-acp | cytosol | 1.1.1.100 | NC_017080_1_2700291_2699545 | -
fatty-acyl-ACP hydrolase | H2O + Decanoyl-ACP => H+ + ACP + Decanoate | cytosol | 3.1.2.14 | - | -
fatty-acyl-ACP hydrolase | H2O + Octanoyl-ACP => H+ + ACP + octanoate | cytosol | 3.1.2.14 | - | -
(3R)-3-Hydroxypalmitoyl-[acyl-carrier-protein] hydro-lyase | HMA <=> H2O + (2E)-Tetradecenoyl-[acp] | cytosol | 2.3.1.86 | - | -
Tetradecanoyl-[acyl-carrier protein]:malonyl-CoA C-acyltransferase(decarboxylating, oxoacyl- and enoyl-reducing) | H+ + NADH + (2E)-Tetradecenoyl-[acp] => NAD + Myristoyl-ACP | cytosol | 1.3.1.9 | NC_017080_1_2467609_2466803 | -
Tetradecanoyl-[acyl-carrier protein]:malonyl-[acyl-carrier-protein] C-acyltransferase (decarboxylating) | H+ + Myristoyl-ACP + Malonyl-acyl-carrierprotein- => CO2 + 3-oxohexadecanoyl-acp + ACP | cytosol | 2.3.1.179, 2.3.1.41 | NC_017080_1_2032234_2031251 or NC_017080_1_2698857_2697613 or NC_017080_1_347468_346191 | -
(3R)-3-Hydroxypalmitoyl-[acyl-carrier-protein]:NADP+ oxidoreductase | NADP + R-3-hydroxypalmitoyl-acyl-carrierprotein- <=> H+ + NADPH + 3-oxohexadecanoyl-acp | cytosol | 1.1.1.100 | NC_017080_1_2700291_2699545 | -
fatty-acyl-ACP hydrolase | H2O + Myristoyl-ACP => H+ + ACP + Myristic acid | cytosol | 3.1.2.14 | - | -
(3R)-3-Hydroxybutanoyl-[acyl-carrier protein]:NADP+ oxidoreductase | NADP + (R)-3-Hydroxybutanoyl-[acyl-carrier protein] <=> H+ + NADPH + Acetoacetyl-ACP | cytosol | 1.1.1.100 | NC_017080_1_2700291_2699545 | -
acyl-[acyl-carrier-protein]:NAD+ oxidoreductase | H+ + NADH + trans-2,3-Dehydroacyl-[acyl-carrier protein] => NAD + Acyl-[acyl-carrier protein] | cytosol | 1.3.1.9 | NC_017080_1_2467609_2466803 | -
(3R)-3-Hydroxypalmitoyl-[acyl-carrier protein] hydro-lyase | R-3-hydroxypalmitoyl-acyl-carrierprotein- <=> H2O + 2-Hexadecenoyl-[acyl-carrier protein] | cytosol | 4.2.1.59, 4.2.1.58, 4.2.1.60, 4.2.1.61 | - | -
rxn07579 | H+ + NADH + (2E)-Octadecenoyl-[acp] => NAD + Stearoyl-[acyl-carrier protein] | cytosol | 1.3.1.9 | NC_017080_1_2467609_2466803 | -
RXN-9548 | H2O + Stearoyl-[acyl-carrier protein] => H+ + ACP + ocdca | cytosol | 3.1.2.14 | - | -
3-oxoacyl-[acyl-carrier-protein] synthase (n-C12:1) | H+ + Malonyl-acyl-carrierprotein- + cis-dec-3-enoyl-[acyl-carrier protein] => CO2 + ACP + 3-oxo-cis-dodec-5-enoyl-[acyl-carrier protein] | cytosol | 2.3.1.179, 2.3.1.41 | NC_017080_1_2698857_2697613 or NC_017080_1_347468_346191 | -
3-oxoacyl-[acyl-carrier-protein] reductase (n-C12:1) | H+ + NADPH + 3-oxo-cis-dodec-5-enoyl-[acyl-carrier protein] <=> NADP + (R)-3-hydroxy-cis-dodec-5-enoyl-[acyl-carrier protein] | cytosol | 1.1.1.100 | NC_017080_1_2700291_2699545 | -
3-hydroxyacyl-[acyl-carrier-protein] dehydratase (n-C12:1) | (R)-3-hydroxy-cis-dodec-5-enoyl-[acyl-carrier protein] => H2O + trans-3-cis-5-dodecenoyl-[acyl-carrier protein] | cytosol | 4.2.1.59, 4.2.1.58, 4.2.1.60, 4.2.1.61 | - | -
enoyl-[acyl-carrier-protein] reductase (NADH) (n-C12:1) | H+ + NADH + trans-3-cis-5-dodecenoyl-[acyl-carrier protein] <=> NAD + cis-dodec-5-enoyl-[acyl-carrier protein] | cytosol | 1.3.1.9 | NC_017080_1_2467609_2466803 | -
3-oxoacyl-[acyl-carrier-protein] synthase (n-C14:1) | H+ + Malonyl-acyl-carrierprotein- + cis-dodec-5-enoyl-[acyl-carrier protein] => CO2 + ACP + 3-oxo-cis-myristol-7-eoyl-[acyl-carrier protein] | cytosol | 2.3.1.179, 2.3.1.41 | NC_017080_1_2698857_2697613 or NC_017080_1_347468_346191 | -
3-oxoacyl-[acyl-carrier-protein] reductase (n-C14:1) | H+ + NADPH + 3-oxo-cis-myristol-7-eoyl-[acyl-carrier protein] <=> NADP + (R)-3-hydroxy-cis-myristol-7-eoyl-[acyl-carrier protein] | cytosol | 1.1.1.100 | NC_017080_1_2700291_2699545 | -
3-hydroxyacyl-[acyl-carrier-protein] dehydratase (n-C14:1) | (R)-3-hydroxy-cis-myristol-7-eoyl-[acyl-carrier protein] => H2O + trans-3-cis-7-myristoleoyl-[acyl-carrier protein] | cytosol | 4.2.1.59, 4.2.1.58, 4.2.1.60, 4.2.1.61 | - | -
enoyl-[acyl-carrier-protein] reductase (NADH) (n-C14:1) | H+ + NADH + trans-3-cis-7-myristoleoyl-[acyl-carrier protein] <=> NAD + Tetradecenoyl-ACP | cytosol | 1.3.1.9 | NC_017080_1_2467609_2466803 | -
3-oxoacyl-[acyl-carrier-protein] synthase (n-C16:1) | H+ + Malonyl-acyl-carrierprotein- + Tetradecenoyl-ACP => CO2 + ACP + 3-oxo-cis-palm-9-eoyl-[acyl-carrier protein] | cytosol | 2.3.1.179, 2.3.1.41 | NC_017080_1_2698857_2697613 or NC_017080_1_347468_346191 | -
3-oxoacyl-[acyl-carrier-protein] reductase (n-C16:1) | H+ + NADPH + 3-oxo-cis-palm-9-eoyl-[acyl-carrier protein] <=> NADP + (R)-3-hydroxy-cis-palm-9-eoyl-[acyl-carrier protein] | cytosol | 1.1.1.100 | NC_017080_1_2700291_2699545 | -
3-hydroxyacyl-[acyl-carrier-protein] dehydratase (n-C16:1) | (R)-3-hydroxy-cis-palm-9-eoyl-[acyl-carrier protein] => H2O + trans-3-cis-9-palmitoleoyl-[acyl-carrier protein] | cytosol | 4.2.1.59, 4.2.1.58, 4.2.1.60, 4.2.1.61 | - | -
enoyl-[acyl-carrier-protein] reductase (NADH) (n-C16:1) | H+ + NADH + trans-3-cis-9-palmitoleoyl-[acyl-carrier protein] <=> NAD + Hexadecenoyl-ACP | cytosol | 1.3.1.9 | NC_017080_1_2467609_2466803 | -
3-oxoacyl-[acyl-carrier-protein] synthase (n-C18:1) | H+ + Malonyl-acyl-carrierprotein- + Hexadecenoyl-ACP => CO2 + ACP + 3-oxo-cis-vacc-11-enoyl-[acyl-carrier protein] | cytosol | 2.3.1.179, 2.3.1.41 | NC_017080_1_2698857_2697613 or NC_017080_1_347468_346191 | -
3-oxoacyl-[acyl-carrier-protein] reductase (n-C18:1) | H+ + NADPH + 3-oxo-cis-vacc-11-enoyl-[acyl-carrier protein] <=> NADP + (R)-3-hydroxy-cis-vacc-11-enoyl-[acyl-carrier protein] | cytosol | 1.1.1.100 | NC_017080_1_2700291_2699545 | -
3-hydroxyacyl-[acyl-carrier-protein] dehydratase (n-C18:1) | (R)-3-hydroxy-cis-vacc-11-enoyl-[acyl-carrier protein] => H2O + trans-3-cis-11-vacceoyl-[acyl-carrier protein] | cytosol | 4.2.1.59, 4.2.1.58, 4.2.1.60, 4.2.1.61 | - | -
enoyl-[acyl-carrier-protein] reductase (NADH) (n-C18:1) | H+ + NADH + trans-3-cis-11-vacceoyl-[acyl-carrier protein] <=> NAD + Octadecenoyl-ACP | cytosol | 1.3.1.9 | NC_017080_1_2467609_2466803 | -
fatty-acyl-ACP hydrolase | H2O + Octadecanoyl-ACP => H+ + ACP + ocdca | cytosol | 3.1.2.14 | - | -
b-ketoacyl synthetase (Iso-C14:0) | 12 H+ + 8 NADPH + 4 Malonyl-acyl-carrierprotein- + Iso-C6:0 ACP => 4 CO2 + 4 H2O + 8 NADP + 4 ACP + Iso-C14:0 ACP | cytosol | 2.3.1.179, 2.3.1.41 | NC_017080_1_2698857_2697613 or NC_017080_1_347468_346191 | -
b-ketoacyl synthetase (Iso-C15:0) | 12 H+ + 8 NADPH + 4 Malonyl-acyl-carrierprotein- + Iso-C7:0 ACP => 4 CO2 + 4 H2O + 8 NADP + 4 ACP + iso-C15:0 ACP | cytosol | 2.3.1.179, 2.3.1.41 | NC_017080_1_2698857_2697613 or NC_017080_1_347468_346191 | -
b-ketoacyl synthetase (C15:0) | 15 H+ + 10 NADPH + 5 Malonyl-acyl-carrierprotein- + Fatty Acid (n-C5:0 ACP) => 5 CO2 + 5 H2O + 10 NADP + 5 ACP + pentadecanoyl-ACP (n-C15:0ACP) | cytosol | 2.3.1.179, 2.3.1.41 | NC_017080_1_2698857_2697613 or NC_017080_1_347468_346191 | -
b-ketoacyl synthetase (Iso-C16:0) | 15 H+ + 10 NADPH + 5 Malonyl-acyl-carrierprotein- + Iso-C6:0 ACP => 5 CO2 + 5 H2O + 10 NADP + 5 ACP + Iso-C16:0 ACP | cytosol | 2.3.1.179, 2.3.1.41 | NC_017080_1_2698857_2697613 or NC_017080_1_347468_346191 | -
b-ketoacyl synthetase (C17:0) | 18 H+ + 12 NADPH + 6 Malonyl-acyl-carrierprotein- + Fatty Acid (n-C5:0 ACP) => 6 CO2 + 6 H2O + 12 NADP + 6 ACP + heptadecanoyl-ACP (n-C17:0ACP) | cytosol | 2.3.1.179, 2.3.1.41 | NC_017080_1_2698857_2697613 or NC_017080_1_347468_346191 | -
MALONYL-ACPDECARBOX-RXN | H+ + Malonyl-acyl-carrierprotein- => CO2 + Acetyl-ACP | cytosol | 2.3.1.179, 2.3.1.41 | NC_017080_1_2698857_2697613 or NC_017080_1_347468_346191 | -
Acyl-[acyl-carrier-protein]:malonyl-[acyl-carrier-protein] C-acyltransferase (decarboxylating) | H+ + Malonyl-acyl-carrierprotein- + Acetyl-ACP => CO2 + Acetoacetyl-ACP + ACP | cytosol | 2.3.1.179, 2.3.1.41 | NC_017080_1_2032234_2031251 or NC_017080_1_2698857_2697613 or NC_017080_1_347468_346191 | -

Genes: NC_017080_1_2467609_2466803, NC_017080_1_2700291_2699545, NC_017080_1_2032234_2031251, NC_017080_1_2698857_2697613, NC_017080_1_347468_346191, NC_017081_1_39922_42234